Propanoate metabolism in Listeria monocytogenes
Subsystem of Listeria_monocytogenes_SLCC_2540 (opencobra/cobratoolbox), a genome-scale metabolic model of Listeria monocytogenes. It holds 5 reactions and 9 genes.

reaction | equation | compartment | EC | gene rule | PMID
12PPDSDH: S Propane 1 2 diol dehydratase | (S)-propane-1,2-diol -> H2O + Propanal | cytosol | - | 879089.6.peg.1139 or 879089.6.peg.1137 or 879089.6.peg.1138 | -
AACOAT: Acetoacetyl-CoA:acetate CoA-transferase | CoA + ATP + acetoacetate -> Acetoacetyl-CoA + AMP + Diphosphate | cytosol | 6.2.1.16 | 879089.6.peg.368 | -
OBTFL: 2-Oxobutanoate formate lyase | CoA + 2-Oxobutanoate -> Formate + Propanoyl-CoA | cytosol | 2.3.1, 2.3.1.54 | 879089.6.peg.1998 or 879089.6.peg.1457 | -
PTA2: Phosphate acetyltransferase | phosphate + Propanoyl-CoA -> CoA + Propanoyl phosphate | cytosol | 2.3.1.222, 2.3.1.8 | 879089.6.peg.2197 | -
PPAKr: Propionate kinase | ADP + Propanoyl phosphate <-> ATP + propionate | cytosol | 2.7.2.15 | 879089.6.peg.1152 or 879089.6.peg.1662 | -